One subsystem of AGORA2 Streptococcus pneumoniae 2090008, a genome-scale metabolic model of Streptococcus pneumoniae 2090008, version 2.01: 18 reactions and 2 genes.

1. Hydrolysis of L-alanyl-L-aspartate, EC 3.4.11.23
   L-alanyl-L-aspartate + Water ⇌ L-alanine + L-aspartate  (cytosol)
   Genes: AMCSP20_RS08790 or AMCSP20_RS04600
   MetaNetX MNXR63966

2. Hydrolysis of L-alanyl-L-glutamine, EC 3.4.11.23
   L-alanyl-L-glutamine + Water ⇌ L-alanine + L-glutamine  (cytosol)
   Genes: AMCSP20_RS08790 or AMCSP20_RS04600
   MetaNetX MNXR63967

3. Hydrolysis of L-alanyl-L-glutamate, EC 3.4.11.23
   L-alanyl-L-glutamate + Water ⇌ L-alanine + L-glutamate  (cytosol)
   Genes: AMCSP20_RS08790 or AMCSP20_RS04600
   MetaNetX MNXR46338

4. Hydrolysis of L-alanylglycine, EC 3.4.11.23
   L-alanylglycine + Water ⇌ L-alanine + Glycine  (cytosol)
   Genes: AMCSP20_RS08790 or AMCSP20_RS04600
   MetaNetX MNXR63968

5. Hydrolysis of L-alanyl-L-histidine, EC 3.4.11.23
   L-alanyl-L-histidine + Water ⇌ L-alanine + L-histidine  (cytosol)
   Genes: AMCSP20_RS08790 or AMCSP20_RS04600
   MetaNetX MNXR63969

6. Hydrolysis of L-alanyl-L-leucine, EC 3.4.11.23
   L-alanyl-L-leucine + Water ⇌ L-alanine + L-leucine  (cytosol)
   Genes: AMCSP20_RS08790 or AMCSP20_RS04600
   MetaNetX MNXR14387

7. Hydrolysis of L-alanyl-L-threonine, EC 3.4.11.23
   L-alanyl-L-threonine + Water ⇌ L-alanine + L-threonine  (cytosol)
   Genes: AMCSP20_RS08790 or AMCSP20_RS04600
   MetaNetX MNXR80879

8. Hydrolysis of L-methionyl-L-alanine, EC 3.4.11.23
   Water + L-methionyl-L-alanine ⇌ L-alanine + L-methionine  (cytosol)
   Genes: AMCSP20_RS08790 or AMCSP20_RS04600
   MetaNetX MNXR80876

9. Hydrolysis of Glycyl-L-methionine, EC 3.4.11.23
   Glycyl-L-methionine + Water ⇌ Glycine + L-methionine  (cytosol)
   Genes: AMCSP20_RS08790 or AMCSP20_RS04600
   MetaNetX MNXR63965

10. Hydrolysis of Glycyl-L-asparagine, EC 3.4.11.23
   Glycyl-L-asparagine + Water ⇌ L-asparagine + Glycine  (cytosol)
   Genes: AMCSP20_RS08790 or AMCSP20_RS04600
   MetaNetX MNXR63971

11. Hydrolysis of Glycyl-L-aspartate, EC 3.4.11.23
   Glycyl-L-aspartate + Water ⇌ L-aspartate + Glycine  (cytosol)
   Genes: AMCSP20_RS08790 or AMCSP20_RS04600
   MetaNetX MNXR63975

12. Hydrolysis of Glycyl-L-glutamine, EC 3.4.11.23
   Glycyl-L-glutamine + Water ⇌ L-glutamine + Glycine  (cytosol)
   Genes: AMCSP20_RS08790 or AMCSP20_RS04600
   MetaNetX MNXR63972

13. Hydrolysis of Glycyl-L-glutamate, EC 3.4.11.23
   Glycyl-L-glutamate + Water ⇌ L-glutamate + Glycine  (cytosol)
   Genes: AMCSP20_RS08790 or AMCSP20_RS04600
   MetaNetX MNXR63973

14. Hydrolysis of Glycylleucine, EC 3.4.11.2
   Glycylleucine + Water ⇌ Glycine + L-leucine  (cytosol)
   Genes: AMCSP20_RS08790 or AMCSP20_RS04600
   MetaNetX MNXR100349

15. Hydrolysis of Glycylphenylalanine, EC 3.4.11.2
   Glycylphenylalanine + Water ⇌ Glycine + L-phenylalanine  (cytosol)
   Genes: AMCSP20_RS08790 or AMCSP20_RS04600
   MetaNetX MNXR100357

16. Hydrolysis of Prolylglycine, EC 3.4.13.18
   Glycylproline + Water ⇌ Glycine + L-proline  (cytosol)
   Genes: AMCSP20_RS08790 or AMCSP20_RS04600
   MetaNetX MNXR100360

17. Hydrolysis of Glycyl-L-tyrosine, EC 3.4.11.23
   Glycyl-L-tyrosine + Water ⇌ Glycine + L-tyrosine  (cytosol)
   Genes: AMCSP20_RS08790 or AMCSP20_RS04600
   MetaNetX MNXR29607

18. Gly-Cys aminopeptidase
   Gly-Cys + Water → L-cysteine + Glycine  (cytosol)
   Genes: AMCSP20_RS08790 or AMCSP20_RS04600
   MetaNetX MNXR29604

Genes: AMCSP20_RS08790, AMCSP20_RS04600

Subsystem: Peptide metabolism